KBase model GCF_001514455.1: Alternate Carbon Metabolism
Organism: Serratia fonticola
7 reactions and 9 genes.
The model file names no subsystems; reactions are grouped by the subsystem or pathway that their identifiers have in BiGG, VMH, KEGG or MetaCyc, so a group may be only a fragment of its pathway.

1. Acetyl-CoA:maltose O-acetyltransferase, EC 2.3.1.79
   Acetyl-CoA + Maltose → CoA + Acetyl-maltose  (cytosol)
   Genes: AV650_RS00765 and AV650_RS27595

2. D-Mannitol-1-phosphate:NAD+ 5-oxidoreductase, EC 1.1.1.17
   NAD + D-mannitol-1-phosphate ⇌ NADH + H+ + D-fructose-6-phosphate  (cytosol)
   Genes: AV650_RS02685

3. Arbutin 6-phosphate glucohydrolase, EC 3.2.1.86
   H2O + Arbutin-6P ⇌ D-glucose-6-phosphate + Quinol  (cytosol)
   Genes: AV650_RS16215 and AV650_RS17205 and AV650_RS02755 and AV650_RS01955

4. Maltodextrin phosphorylase (maltopentaose)
   Phosphate + Maltopentaose ⇌ Glucose-1-phosphate + Maltotetraose  (cytosol)
   Genes: AV650_RS04600

5. Maltodextrin phosphorylase (maltoheptaose)
   Phosphate + Maltoheptaose ⇌ Glucose-1-phosphate + Maltohexaose  (cytosol)
   Genes: AV650_RS04600

6. Maltodextrin phosphorylase (maltohexaose)
   Phosphate + Maltohexaose ⇌ Glucose-1-phosphate + Maltopentaose  (cytosol)
   Genes: AV650_RS04600

7. Amylomaltase (maltohexaose), EC 2.4.1.25
   Maltose + Maltohexaose ⇌ D-Glucose + Maltoheptaose  (cytosol)
   Genes: AV650_RS04605